Pathway: Carbon metabolism - Agromyces soli
KEGG pathway asoi01200
Organism: Agromyces soli (Prokaryotes > Bacteria > Actinomycetota > Agromyces)
The steps and any description are KEGG's general ones. This genome's genes are matched to them by orthology.
Class: Pathway map

## Pentose phosphate pathway (Pentose phosphate cycle) (module M00004, complete in this genome)
(1) beta-D-Glucose 6-phosphate => D-Glucono-1,5-lactone 6-phosphate. beta-D-Glucose 6-phosphate + NADP+ <=> D-Glucono-1,5-lactone 6-phosphate + NADPH + H+ (R02736, EC 1.1.1.363, 1.1.1.49). Catalysed by glucose-6-phosphate 1-dehydrogenase: zwf (MTP13_13785). Alternatively: beta-D-Glucose 6-phosphate + NAD+ <=> D-Glucono-1,5-lactone 6-phosphate + NADH + H+ (R10907, EC 1.1.1.363). Catalysed by glucose-6-phosphate 1-dehydrogenase: zwf.
(2) D-Glucono-1,5-lactone 6-phosphate => 6-Phospho-D-gluconate. D-Glucono-1,5-lactone 6-phosphate + H2O <=> 6-Phospho-D-gluconate (R02035, EC 3.1.1.31). Catalysed by 6-phosphogluconolactonase: pgl (MTP13_13775).
(3) 6-Phospho-D-gluconate => D-Ribulose 5-phosphate. 6-Phospho-D-gluconate + NADP+ <=> D-Ribulose 5-phosphate + CO2 + NADPH + H+ (R01528, EC 1.1.1.44). Catalysed by 6-phosphogluconate dehydrogenase: gndA (MTP13_17860). Alternatively: 6-Phospho-D-gluconate + NAD+ <=> D-Ribulose 5-phosphate + CO2 + NADH + H+ (R10221, EC 1.1.1.343). Catalysed by 6-phosphogluconate dehydrogenase: gndA.
(4) D-Ribulose 5-phosphate <=> D-Xylulose 5-phosphate (R01529, EC 5.1.3.1). Catalysed by ribulose-phosphate 3-epimerase: rpe (MTP13_13600).
(5) From the product of step 3: D-Ribulose 5-phosphate <=> D-Ribose 5-phosphate. D-Ribose 5-phosphate <=> D-Ribulose 5-phosphate (R01056, EC 5.3.1.6). Catalysed by ribose 5-phosphate isomerase B: MTP13_03065, MTP13_13170.
(6) D-Ribose 5-phosphate + D-Xylulose 5-phosphate <=> Sedoheptulose 7-phosphate + D-Glyceraldehyde 3-phosphate. Sedoheptulose 7-phosphate + D-Glyceraldehyde 3-phosphate <=> D-Ribose 5-phosphate + D-Xylulose 5-phosphate (R01641, EC 2.2.1.1). Catalysed by transketolase: tkt (MTP13_13800).
(7) Sedoheptulose 7-phosphate + D-Glyceraldehyde 3-phosphate <=> D-Erythrose 4-phosphate + D-Fructose 6-phosphate (R08575, EC 2.2.1.2). Catalysed by transaldolase: tal (MTP13_13795).
(8) D-Erythrose 4-phosphate + D-Xylulose 5-phosphate <=> D-Fructose 6-phosphate + D-Glyceraldehyde 3-phosphate. D-Fructose 6-phosphate + D-Glyceraldehyde 3-phosphate <=> D-Erythrose 4-phosphate + D-Xylulose 5-phosphate (R01067, EC 2.2.1.1). Catalysed by transketolase: tkt.
(9) D-Fructose 6-phosphate <=> alpha-D-Glucose 6-phosphate. alpha-D-Glucose 6-phosphate <=> D-Fructose 6-phosphate (R13199, EC 5.3.1.9). Catalysed by glucose-6-phosphate isomerase: MTP13_13790.
(10) alpha-D-Glucose 6-phosphate <=> beta-D-Glucose 6-phosphate (R02739, EC 5.3.1.9). Catalysed by glucose-6-phosphate isomerase: MTP13_13790.

## Glycolysis (Embden-Meyerhof pathway), glucose => pyruvate (module M00001, complete in this genome)
(1) alpha-D-Glucose => alpha-D-Glucose 6-phosphate. ATP + alpha-D-Glucose <=> ADP + alpha-D-Glucose 6-phosphate (R01786, EC 2.7.1.2). Catalysed by glucokinase: MTP13_00570, MTP13_08995, MTP13_09800, MTP13_09855, MTP13_12135, MTP13_15285. Alternatively: Polyphosphate + alpha-D-Glucose <=> Polyphosphate + alpha-D-Glucose 6-phosphate (R02189, EC 2.7.1.63). Catalysed by polyphosphate glucokinase: MTP13_14590.
(2) alpha-D-Glucose 6-phosphate <=> D-Fructose 6-phosphate. Reaction R13199 (MTP13_13790), as in step 9 of module M00004.
(3) D-Fructose 6-phosphate => D-Fructose 1,6-bisphosphate. ATP + D-Fructose 6-phosphate <=> ADP + D-Fructose 1,6-bisphosphate (R00756, EC 2.7.1.11). Catalysed by ATP-dependent phosphofructokinase / diphosphate-dependent phosphofructokinase: MTP13_16300.
(4) D-Fructose 1,6-bisphosphate <=> Glycerone phosphate + D-Glyceraldehyde 3-phosphate (R01068, EC 4.1.2.13). Catalysed by fructose-bisphosphate aldolase, class II: MTP13_09845, fbaA (MTP13_11165).
(5) Glycerone phosphate <=> D-Glyceraldehyde 3-phosphate. D-Glyceraldehyde 3-phosphate <=> Glycerone phosphate (R01015, EC 5.3.1.1). Catalysed by triosephosphate isomerase (TIM): tpiA (MTP13_13760).
(6) D-Glyceraldehyde 3-phosphate <=> 3-Phospho-D-glyceroyl phosphate. D-Glyceraldehyde 3-phosphate + Orthophosphate + NAD+ <=> 3-Phospho-D-glyceroyl phosphate + NADH + H+ (R01061, EC 1.2.1.12). Catalysed by glyceraldehyde 3-phosphate dehydrogenase (phosphorylating): gap (MTP13_08015), MTP13_11025, gap (MTP13_13750).
(7) 3-Phospho-D-glyceroyl phosphate <=> 3-Phospho-D-glycerate. ATP + 3-Phospho-D-glycerate <=> ADP + 3-Phospho-D-glyceroyl phosphate (R01512, EC 2.7.2.3). Catalysed by phosphoglycerate kinase: MTP13_13755.
(8) 3-Phospho-D-glycerate <=> 2-Phospho-D-glycerate. 2-Phospho-D-glycerate <=> 3-Phospho-D-glycerate (R01518, EC 5.4.2.11). Catalysed by 2,3-bisphosphoglycerate-dependent phosphoglycerate mutase: MTP13_10040.
(9) 2-Phospho-D-glycerate <=> Phosphoenolpyruvate. 2-Phospho-D-glycerate <=> Phosphoenolpyruvate + H2O (R00658, EC 4.2.1.11). Catalysed by enolase 1/2/3: eno (MTP13_17810).
(10) Phosphoenolpyruvate => Pyruvate. ATP + Pyruvate <=> ADP + Phosphoenolpyruvate (R00200, EC 2.7.1.40). Catalysed by pyruvate kinase: pyk (MTP13_13670).

## Citrate cycle (TCA cycle, Krebs cycle) (module M00009, complete in this genome)
(1) Acetyl-CoA + Oxaloacetate <=> Citrate. Citrate + CoA <=> Acetyl-CoA + H2O + Oxaloacetate (R00351, EC 2.3.3.1). Catalysed by citrate synthase: MTP13_03670, MTP13_11430.
(2) Citrate => Isocitrate. Citrate <=> cis-Aconitate + H2O (R01325, EC 4.2.1.3). Catalysed by aconitate hydratase: MTP13_13270. Then: Isocitrate <=> cis-Aconitate + H2O (R01900, EC 4.2.1.3). Catalysed by aconitate hydratase: MTP13_13270. Alternatively: Citrate <=> Isocitrate (R01324, EC 4.2.1.3). Catalysed by aconitate hydratase: MTP13_13270.
(3) Isocitrate => 2-Oxoglutarate. Isocitrate + NADP+ <=> Oxalosuccinate + NADPH + H+ (R01899, EC 1.1.1.42). Catalysed by isocitrate dehydrogenase: MTP13_09765. Then: Oxalosuccinate <=> 2-Oxoglutarate + CO2 (R00268, EC 1.1.1.42). Catalysed by isocitrate dehydrogenase: MTP13_09765. Alternatively: Isocitrate + NADP+ <=> 2-Oxoglutarate + CO2 + NADPH + H+ (R00267, EC 1.1.1.42). Catalysed by isocitrate dehydrogenase: MTP13_09765.
(4) 2-Oxoglutarate + Enzyme N6-(lipoyl)lysine => [Dihydrolipoyllysine-residue succinyltransferase] S-succinyldihydrolipoyllysine. 2-Oxoglutarate + Thiamin diphosphate <=> 3-Carboxy-1-hydroxypropyl-ThPP + CO2 (R00621, EC 1.2.4.2). Catalysed by multifunctional 2-oxoglutarate metabolism enzyme: MTP13_16930. Then: 3-Carboxy-1-hydroxypropyl-ThPP + Enzyme N6-(lipoyl)lysine <=> [Dihydrolipoyllysine-residue succinyltransferase] S-succinyldihydrolipoyllysine + Thiamin diphosphate (R03316, EC 1.2.4.2). Catalysed by multifunctional 2-oxoglutarate metabolism enzyme: MTP13_16930. Alternatively: 2-Oxoglutarate + Enzyme N6-(lipoyl)lysine <=> [Dihydrolipoyllysine-residue succinyltransferase] S-succinyldihydrolipoyllysine + CO2 (R01700, EC 1.2.4.2). Catalysed by multifunctional 2-oxoglutarate metabolism enzyme: MTP13_16930.
(5) [Dihydrolipoyllysine-residue succinyltransferase] S-succinyldihydrolipoyllysine => Succinyl-CoA + Enzyme N6-(dihydrolipoyl)lysine. Succinyl-CoA + Enzyme N6-(dihydrolipoyl)lysine <=> CoA + [Dihydrolipoyllysine-residue succinyltransferase] S-succinyldihydrolipoyllysine (R02570, EC 2.3.1.61). Catalysed by multifunctional 2-oxoglutarate metabolism enzyme: MTP13_16930.
(6) Enzyme N6-(dihydrolipoyl)lysine => Enzyme N6-(lipoyl)lysine. Enzyme N6-(dihydrolipoyl)lysine + NAD+ <=> Enzyme N6-(lipoyl)lysine + NADH + H+ (R07618, EC 1.8.1.4). Catalysed by dihydrolipoyl dehydrogenase: lpdA (MTP13_14515).
(7) Succinyl-CoA <=> Succinate. ATP + Succinate + CoA <=> ADP + Orthophosphate + Succinyl-CoA (R00405, EC 6.2.1.5). Catalysed by succinyl-CoA synthetase alpha subunit: sucD (MTP13_09670); succinyl-CoA synthetase beta subunit: sucC (MTP13_09665).
(8) Succinate <=> Fumarate. Quinone + Succinate <=> Hydroquinone + Fumarate (R02164, EC 1.3.5.1). Catalysed by succinate dehydrogenase flavoprotein subunit: MTP13_11625, sdhA (MTP13_17560); succinate dehydrogenase iron-sulfur subunit: MTP13_17565; succinate dehydrogenase cytochrome b subunit: sdhC (MTP13_17550); succinate dehydrogenase membrane anchor subunit: MTP13_17555.
(9) Fumarate <=> (S)-Malate. (S)-Malate <=> Fumarate + H2O (R01082, EC 4.2.1.2). Catalysed by fumarate hydratase, class II: MTP13_11115.
(10) (S)-Malate => Oxaloacetate. (S)-Malate + NAD+ <=> Oxaloacetate + NADH + H+ (R00342, EC 1.1.1.37). Catalysed by malate dehydrogenase: MTP13_08495. Alternatively: (S)-Malate + Quinone <=> Oxaloacetate + Hydroquinone (R00361, EC 1.1.5.4). Catalysed by malate dehydrogenase (quinone): MTP13_10585.

## Glyoxylate cycle (module M00012, complete in this genome)
(1) Acetyl-CoA + Oxaloacetate <=> Citrate. Reaction R00351 (MTP13_03670, MTP13_11430), as in step 1 of module M00009.
(2) Citrate => cis-Aconitate. Reaction R01325 (MTP13_13270), as in step 2 of module M00009.
(3) cis-Aconitate => Isocitrate. Reaction R01900 (MTP13_13270), as in step 2 of module M00009.
(4) Isocitrate => Glyoxylate. Isocitrate <=> Succinate + Glyoxylate (R00479, EC 4.1.3.1). Catalysed by isocitrate/methylisocitrate lyase: aceA (MTP13_01455).
(5) Acetyl-CoA + Glyoxylate <=> (S)-Malate. (S)-Malate + CoA <=> Acetyl-CoA + H2O + Glyoxylate (R00472, EC 2.3.3.9). Catalysed by malate synthase: aceB (MTP13_00170), aceB (MTP13_01450).
(6) (S)-Malate <=> Oxaloacetate. Reaction R00342 (MTP13_08495), as in step 10 of module M00009.

## Glycine cleavage system (module M00621, complete in this genome)
(1) Glycine + Lipoylprotein <=> [Protein]-S8-aminomethyldihydrolipoyllysine + CO2 (R03425, EC 1.4.4.2). Catalysed by glycine cleavage system P protein (glycine dehydrogenase): gcvP (MTP13_11360); glycine cleavage system P protein (glycine dehydrogenase) subunit 1: gcvPA (MTP13_10495); glycine cleavage system P protein (glycine dehydrogenase) subunit 2: gcvPB (MTP13_10500).
(2) [Protein]-S8-aminomethyldihydrolipoyllysine + Tetrahydrofolate <=> Dihydrolipoylprotein + 5,10-Methylenetetrahydrofolate + Ammonia (R04125, EC 2.1.2.10). Catalysed by glycine cleavage system T protein (aminomethyltransferase): gcvT (MTP13_11350).
(3) Dihydrolipoylprotein => Lipoylprotein. Dihydrolipoylprotein + NAD+ <=> Lipoylprotein + NADH + H+ (R03815, EC 1.8.1.4). Catalysed by dihydrolipoyl dehydrogenase: lpdA.
(4) From the substrate of step 2: Glycine + Tetrahydrofolate => Ammonia + 5,10-Methylenetetrahydrofolate. Glycine + Tetrahydrofolate + NAD+ <=> 5,10-Methylenetetrahydrofolate + Ammonia + CO2 + NADH + H+ (R01221, EC 1.4.1.27). Catalysed by glycine cleavage system P protein (glycine dehydrogenase): gcvP; glycine cleavage system P protein (glycine dehydrogenase) subunit 1: gcvPA; glycine cleavage system P protein (glycine dehydrogenase) subunit 2: gcvPB; dihydrolipoyl dehydrogenase: lpdA; glycine cleavage system T protein (aminomethyltransferase): gcvT; glycine cleavage system H protein: gcvH (MTP13_11355).

## Serine biosynthesis, glycerate-3P => serine (module M00020, complete in this genome)
(1) 3-Phospho-D-glycerate => 3-Phosphonooxypyruvate. 3-Phospho-D-glycerate + NAD+ <=> 3-Phosphonooxypyruvate + NADH + H+ (R01513, EC 1.1.1.95). Catalysed by D-3-phosphoglycerate dehydrogenase / 2-oxoglutarate reductase: MTP13_01060, MTP13_04775, serA (MTP13_12200).
(2) 3-Phosphonooxypyruvate => O-Phospho-L-serine. O-Phospho-L-serine + 2-Oxoglutarate <=> 3-Phosphonooxypyruvate + L-Glutamate (R04173, EC 2.6.1.52). Catalysed by phosphoserine aminotransferase: serC (MTP13_10210).
(3) O-Phospho-L-serine => L-Serine. O-Phospho-L-serine + H2O <=> L-Serine + Orthophosphate (R00582, EC 3.1.3.3). Catalysed by phosphoserine phosphatase: serB (MTP13_14090).

## Cysteine biosynthesis, serine => cysteine (module M00021, complete in this genome)
(1) L-Serine => O-Acetyl-L-serine. L-Serine + Acetyl-CoA <=> O-Acetyl-L-serine + CoA (R00586, EC 2.3.1.30). Catalysed by serine O-acetyltransferase: cysE (MTP13_16675).
(2) O-Acetyl-L-serine + Hydrogen sulfide => L-Cysteine. O-Acetyl-L-serine + Hydrogen sulfide <=> L-Cysteine + Acetate (R00897, EC 2.5.1.47). Catalysed by cysteine synthase: cysK (MTP13_16670).

## Phosphate acetyltransferase-acetate kinase pathway, acetyl-CoA => acetate (module M00579, complete in this genome)
(1) Acetyl-CoA <=> Acetyl phosphate. Acetyl-CoA + Orthophosphate <=> CoA + Acetyl phosphate (R00230, EC 2.3.1.8). Catalysed by phosphate acetyltransferase: pta (MTP13_10385).
(2) Acetyl phosphate <=> Acetate. ATP + Acetate <=> ADP + Acetyl phosphate (R00315, EC 2.7.2.1). Catalysed by acetate kinase: MTP13_10390.

## Reductive pentose phosphate cycle (Calvin cycle) (module M00165, partly present)
(1) CO2 + D-Ribulose 1,5-bisphosphate => 3-Phospho-D-glycerate. Reaction R00024. No gene is listed for this step.
(2) 3-Phospho-D-glycerate <=> 3-Phospho-D-glyceroyl phosphate. Reaction R01512 (MTP13_13755), as in step 7 of module M00001.
(3) 3-Phospho-D-glyceroyl phosphate <=> D-Glyceraldehyde 3-phosphate. Reaction R01061 (gap, MTP13_11025), as in step 6 of module M00001.
(4) D-Glyceraldehyde 3-phosphate <=> Glycerone phosphate. Reaction R01015 (tpiA), as in step 5 of module M00001.
(5) D-Glyceraldehyde 3-phosphate + Glycerone phosphate <=> D-Fructose 1,6-bisphosphate. Reaction R01068 (MTP13_09845, fbaA), as in step 4 of module M00001.
(6) D-Fructose 1,6-bisphosphate => D-Fructose 6-phosphate. D-Fructose 1,6-bisphosphate + H2O <=> D-Fructose 6-phosphate + Orthophosphate (R00762, EC 3.1.3.11). Catalysed by fructose-1,6-bisphosphatase II: MTP13_11170, glpX (MTP13_11175).
(7) D-Fructose 6-phosphate + D-Glyceraldehyde 3-phosphate <=> D-Erythrose 4-phosphate + D-Xylulose 5-phosphate. Reaction R01067 (tkt), as in step 8 of module M00004.
(8) D-Erythrose 4-phosphate + Glycerone phosphate => Sedoheptulose 1,7-bisphosphate. Sedoheptulose 1,7-bisphosphate <=> Glycerone phosphate + D-Erythrose 4-phosphate (R01829, EC 4.1.2.13). Catalysed by fructose-bisphosphate aldolase, class II: MTP13_09845, fbaA.
(9) From the product of step 7: D-Erythrose 4-phosphate + D-Fructose 6-phosphate <=> Sedoheptulose 7-phosphate + D-Glyceraldehyde 3-phosphate. Reaction R08575 (tal), as in step 7 of module M00004.
(10) From the product of step 8: Sedoheptulose 1,7-bisphosphate => Sedoheptulose 7-phosphate. Reaction R01845. No gene is listed for this step.
(11) Sedoheptulose 7-phosphate + D-Glyceraldehyde 3-phosphate <=> D-Ribose 5-phosphate + D-Xylulose 5-phosphate. Reaction R01641 (tkt), as in step 6 of module M00004.
(12) D-Ribose 5-phosphate <=> D-Ribulose 5-phosphate. Reaction R01056 (MTP13_03065, MTP13_13170), as in step 5 of module M00004.
(13) From the product of step 11: D-Xylulose 5-phosphate <=> D-Ribulose 5-phosphate. Reaction R01529 (rpe), as in step 4 of module M00004.
(14) D-Ribulose 5-phosphate => D-Ribulose 1,5-bisphosphate. Reaction R01523. No gene is listed for this step.

## Semi-phosphorylative Entner-Doudoroff pathway, gluconate => glycerate-3P (module M00308, partly present)
(1) D-Gluconic acid => 2-Dehydro-3-deoxy-D-gluconate. Reaction R01538. No gene is listed for this step.
(2) 2-Dehydro-3-deoxy-D-gluconate => 2-Dehydro-3-deoxy-6-phospho-D-gluconate. ATP + 2-Dehydro-3-deoxy-D-gluconate <=> ADP + 2-Dehydro-3-deoxy-6-phospho-D-gluconate (R01541, EC 2.7.1.45). Catalysed by 2-dehydro-3-deoxygluconokinase: MTP13_01660.
(3) 2-Dehydro-3-deoxy-6-phospho-D-gluconate <=> D-Glyceraldehyde 3-phosphate + Pyruvate (R05605, EC 4.1.2.14). Catalysed by 2-dehydro-3-deoxyphosphogluconate aldolase / (4S)-4-hydroxy-2-oxoglutarate aldolase: MTP13_01655.
(4) D-Glyceraldehyde 3-phosphate <=> 3-Phospho-D-glyceroyl phosphate. Reaction R01061 (gap, MTP13_11025), as in step 6 of module M00001.
(5) 3-Phospho-D-glyceroyl phosphate <=> 3-Phospho-D-glycerate. Reaction R01512 (MTP13_13755), as in step 7 of module M00001.

## Further reactions
Acetyl-CoA => Malonyl-CoA. ATP + Acetyl-CoA + HCO3- <=> ADP + Orthophosphate + Malonyl-CoA (R00742, EC 6.4.1.2). Catalysed by acetyl-CoA/propionyl-CoA/long-chain acyl-CoA carboxylase, biotin carboxylase, biotin carboxyl carrier protein: MTP13_17410.
Propanoyl-CoA => (S)-Methylmalonyl-CoA. ATP + Propanoyl-CoA + HCO3- <=> ADP + Orthophosphate + (S)-Methylmalonyl-CoA (R01859, EC 6.4.1.3). Catalysed by acetyl-CoA/propionyl-CoA/long-chain acyl-CoA carboxylase, biotin carboxylase, biotin carboxyl carrier protein: MTP13_17410; propionyl-CoA/long-chain acyl-CoA carboxylase carboxyl transferase subunit: MTP13_17375.
Crotonoyl-CoA <=> (S)-3-Hydroxybutanoyl-CoA. (S)-3-Hydroxybutanoyl-CoA <=> Crotonoyl-CoA + H2O (R03026, EC 4.2.1.150). Catalysed by short-chain-enoyl-CoA hydratase: MTP13_01130, MTP13_07660, MTP13_11405.
Acetoacetyl-CoA <=> Acetyl-CoA. 2 Acetyl-CoA <=> CoA + Acetoacetyl-CoA (R00238, EC 2.3.1.9). Catalysed by acetyl-CoA C-acetyltransferase: MTP13_12045, MTP13_16465.
Phosphoenolpyruvate => Oxaloacetate. Orthophosphate + Oxaloacetate <=> H2O + Phosphoenolpyruvate + CO2 (R00345, EC 4.1.1.31). Catalysed by phosphoenolpyruvate carboxylase: MTP13_01765.
Pyruvate => Oxaloacetate. ATP + Pyruvate + HCO3- <=> ADP + Orthophosphate + Oxaloacetate (R00344, EC 6.4.1.1). Catalysed by pyruvate carboxylase: MTP13_15300.
Hydrogen peroxide => Oxygen. 2 Hydrogen peroxide <=> Oxygen + 2 H2O (R00009, EC 1.11.1.6). Catalysed by catalase: MTP13_02115.
Glycine => L-Serine. 5,10-Methylenetetrahydrofolate + Glycine + H2O <=> Tetrahydrofolate + L-Serine (R00945, EC 2.1.2.1). Catalysed by glycine hydroxymethyltransferase: MTP13_09885.
Acetate => Acetyl-CoA. ATP + Acetate + CoA <=> AMP + Diphosphate + Acetyl-CoA (R00235, EC 6.2.1.1). Catalysed by acetyl-CoA synthetase: acs (MTP13_10645).
10-Formyltetrahydrofolate => 5,10-Methenyltetrahydrofolate. 5,10-Methenyltetrahydrofolate + H2O <=> 10-Formyltetrahydrofolate + H+ (R01655, EC 3.5.4.9). Catalysed by methylenetetrahydrofolate dehydrogenase (NADP+) / methenyltetrahydrofolate cyclohydrolase: MTP13_09890.
5,10-Methenyltetrahydrofolate => 5,10-Methylenetetrahydrofolate. 5,10-Methylenetetrahydrofolate + NADP+ <=> 5,10-Methenyltetrahydrofolate + NADPH (R01220, EC 1.5.1.5). Catalysed by methylenetetrahydrofolate dehydrogenase (NADP+) / methenyltetrahydrofolate cyclohydrolase: MTP13_09890.
5,10-Methylenetetrahydrofolate => 5-Methyltetrahydrofolate. 5-Methyltetrahydrofolate + NAD+ <=> 5,10-Methylenetetrahydrofolate + NADH + H+ (R07168, EC 1.5.1.54). Catalysed by methylenetetrahydrofolate reductase (NADH): MTP13_15835.
Propanoyl-CoA => Propenoyl-CoA. Propanoyl-CoA + Oxygen <=> Propenoyl-CoA + Hydrogen peroxide (R12356, EC 1.3.3.6). Catalysed by acyl-CoA oxidase: MTP13_08480.
3-Oxopropanoate => Acetyl-CoA. 3-Oxopropanoate + CoA + NAD+ <=> Acetyl-CoA + CO2 + NADH + H+ (R00705, EC 1.2.1.18, 1.2.1.27). Catalysed by malonate-semialdehyde dehydrogenase (acetylating) / methylmalonate-semialdehyde dehydrogenase: MTP13_01580, MTP13_06370.
3-Oxopropanoate => Acetyl-CoA. 3-Oxopropanoate + CoA + NADP+ <=> Acetyl-CoA + CO2 + NADPH + H+ (R00706, EC 1.2.1.18). Catalysed by malonate-semialdehyde dehydrogenase (acetylating) / methylmalonate-semialdehyde dehydrogenase: MTP13_01580, MTP13_06370.
D-Ribose 5-phosphate <=> 5-Phospho-alpha-D-ribose 1-diphosphate. ATP + D-Ribose 5-phosphate <=> AMP + 5-Phospho-alpha-D-ribose 1-diphosphate (R01049, EC 2.7.6.1). Catalysed by ribose-phosphate pyrophosphokinase: MTP13_17890.
2-Oxoglutarate <=> L-Glutamate. L-Glutamate + NADP+ + H2O <=> 2-Oxoglutarate + Ammonia + NADPH + H+ (R00248, EC 1.4.1.3). Catalysed by glutamate dehydrogenase (NAD(P)+): MTP13_01855.
2-Methylcitrate => (Z)-But-2-ene-1,2,3-tricarboxylate. 2-Methylcitrate <=> (Z)-But-2-ene-1,2,3-tricarboxylate + H2O (R04424, EC 4.2.1.79). Catalysed by 2-methylcitrate dehydratase: MTP13_03680.
Pyruvate => Acetyl-CoA. Pyruvate + CoA + NAD+ <=> Acetyl-CoA + CO2 + NADH + H+ (R00209, EC 1.2.1.104). Catalysed by pyruvate dehydrogenase E1 component subunit alpha: pdhA (MTP13_15440); pyruvate dehydrogenase E1 component subunit beta: MTP13_15445; pyruvate dehydrogenase E1 component: aceE (MTP13_14650); dihydrolipoyl dehydrogenase: lpdA; pyruvate dehydrogenase E2 component (dihydrolipoyllysine-residue acetyltransferase): sucB (MTP13_14520), MTP13_15450.
Butanoyl-CoA => Crotonoyl-CoA. Butanoyl-CoA + FAD <=> FADH2 + Crotonoyl-CoA (R01175, EC 1.3.3.6). Catalysed by acyl-CoA oxidase: MTP13_08480.
(S)-3-Hydroxybutanoyl-CoA <=> Acetoacetyl-CoA. (S)-3-Hydroxybutanoyl-CoA + NADP+ <=> Acetoacetyl-CoA + NADPH + H+ (R01976, EC 1.1.1.157). Catalysed by 3-hydroxybutyryl-CoA dehydrogenase: MTP13_07665, MTP13_08270.
2-Oxoglutarate => Succinyl-CoA. 2-Oxoglutarate + CoA + NAD+ <=> Succinyl-CoA + CO2 + NADH + H+ (R08549, EC 1.2.1.105). Catalysed by dihydrolipoyl dehydrogenase: lpdA; multifunctional 2-oxoglutarate metabolism enzyme: MTP13_16930.
alpha-D-Glucose 6-phosphate <=> beta-D-Fructose 6-phosphate (R02740, EC 5.3.1.9). Catalysed by glucose-6-phosphate isomerase: MTP13_13790.
L-Serine => Ammonia + Pyruvate. L-Serine <=> Pyruvate + Ammonia (R00220, EC 4.3.1.17, 4.3.1.19). Catalysed by L-serine dehydratase: MTP13_18045; threonine dehydratase: ilvA (MTP13_11060).
D-Gluconic acid => 6-Phospho-D-gluconate. ATP + D-Gluconic acid <=> ADP + 6-Phospho-D-gluconate (R01737, EC 2.7.1.12). Catalysed by gluconokinase: MTP13_14830.
Formaldehyde => Formate. S-(Hydroxymethyl)glutathione + NAD+ <=> S-Formylglutathione + NADH + H+ (R06983, EC 1.1.1.284). Catalysed by S-(hydroxymethyl)glutathione dehydrogenase / alcohol dehydrogenase: MTP13_05740.
Formaldehyde => 5,10-Methylenetetrahydromethanopterin. 5,6,7,8-Tetrahydromethanopterin + Formaldehyde <=> 5,10-Methylenetetrahydromethanopterin + H2O (R08058, EC 4.2.1.147). Catalysed by 5,6,7,8-tetrahydromethanopterin hydro-lyase: fae (MTP13_05490).

## Other genes on the map
prpB (MTP13_03675): methylisocitrate lyase [K03417; EC 4.1.3.30]

## Modules complete in this genome
Serine biosynthesis, glycerate-3P => serine (M00020)
Cysteine biosynthesis, serine => cysteine (M00021)
Citrate cycle, first carbon oxidation, oxaloacetate => 2-oxoglutarate (M00010)
Citrate cycle, second carbon oxidation, 2-oxoglutarate => oxaloacetate (M00011)
Glyoxylate cycle (M00012)
Glycolysis, core module involving three-carbon compounds (M00002)
Pentose phosphate pathway (Pentose phosphate cycle) (M00004)
PRPP biosynthesis, ribose-5P => PRPP (M00005)
Pentose phosphate pathway, oxidative phase, glucose-6P => ribulose-5P (M00006)
Glycolysis (Embden-Meyerhof pathway), glucose => pyruvate (M00001)
Pentose phosphate pathway, non-oxidative phase, fructose-6P => ribose-5P (M00007)
Citrate cycle (TCA cycle, Krebs cycle) (M00009)
Glycine cleavage system (M00621)
Phosphate acetyltransferase-acetate kinase pathway, acetyl-CoA => acetate (M00579)
CAM (Crassulacean acid metabolism), dark (M00168)
Pyruvate oxidation, pyruvate => acetyl-CoA (M00307)
Methylcitrate cycle (M00982)
